One subsystem of 1120943.3 (emmamglass/ProbioticsAndWomensHealth), a genome-scale metabolic model of Actinomyces gerencseriae DSM 6844: 11 reactions and 18 genes.
The model file names no subsystems; reactions are grouped by the subsystem or pathway that their identifiers have in BiGG, VMH, KEGG or MetaCyc, so a group may be only a fragment of its pathway.
Identifiers like cter:A606_04300 are KEGG genes, often of other species, which seem to stand in for this genome's matching genes.

- 2-Phosphoglycolate + H2O → Phosphate + Glycolate in the cytosol. Phosphoglycolate Phosphatase, Glyoxysomal (EC 3.1.3.18), encoded by cter:A606_04300 or ard:AXF14_11370.
- O2 + Glycolate → H2O2 + Glyoxalate in the cytosol. (S)-2-Hydroxy-Acid Oxidase (EC 1.1.3.15), encoded by dal:Dalk_0233 or saci:Sinac_1445.
- 2 Glyoxalate + H+ ⇌ Tartronate semialdehyde + CO2 in the cytosol. Glyoxylate Carboxy-Lyase (Dimerizing; Tartronate-Semialdehyde-Forming) (EC 4.1.1.47), encoded by actc:CHIBA101_2386.
- NADP + Glycerate ⇌ NADPH + H+ + Tartronate semialdehyde in the cytosol. (R)-Glycerate:NADP+ oxidoreductase (EC 1.1.1.60), encoded by nah:F5544_13985.
- NAD + Glycerate ⇌ NADH + H+ + Tartronate semialdehyde in the cytosol. 2-Hydroxy-3-Oxopropionate Reductase (EC 1.1.1.60), encoded by nah:F5544_13985.
- Hydroxypyruvate ⇌ Tartronate semialdehyde in the cytosol. Hydroxypyruvate Aldose-Ketose-Isomerase (EC 5.3.1.22), encoded by thf:MA03_05430.
- H2O + 10-Formyltetrahydrofolate ⇌ Formate + H+ + Tetrahydrofolate in the cytosol. Formyltetrahydrofolate Hydrolase (EC 3.5.1.10), encoded by acq:AM609_02725.
- NAD + Formate → NADH + CO2 in the cytosol. Nad+ Oxidoreductase (EC 1.17.1.9, 1.2.1.2), encoded by slo:Shew_0809 or ara:Arad_4287.
- NAD + Glycine + Tetrahydrofolate ⇌ NADH + CO2 + NH3 + 5-10-Methylenetetrahydrofolate in the cytosol. Aminomethyltransferase (EC 1.4.4.2, 1.8.1.4, 2.1.2.10), encoded by avc:NCTC10951_00644 or halr:EFA46_005105 or keb:GXN75_02800 or malk:MalAC0309_1323 or ard:AXF14_12710 or hae:halTADL_2144.
- 1,2-Ethanediol + NAD ⇌ NADH + H+ + Glycolaldehyde in the cytosol. 1,2-Ethanediol:Nad+ Oxidoreductase (EC 1.1.1.77), encoded by paus:NCTC13651_02019.
- Tartrate → H2O + Oxaloacetate in the cytosol. (R,R)-Tartrate Hydro-Lyase (Oxaloacetate-Forming) (EC 4.2.1.32), encoded by ahw:NCTC11636_02000.

Subsystem: Glyoxylate and dicarboxylate metabolism